1,3-propanediol biosynthesis (engineered) in Thomasclavelia ramosa DSM 1402
Subsystem of Generated by homology with MetaCyc database (JunGeng/Microbiota-D3), a genome-scale metabolic model of Thomasclavelia ramosa DSM 1402. It holds 4 reactions and 12 genes.

- ATP + D-Glucose => ADP + D-glucose-6-phosphate + H+ in the system. glucokinase;alpha-D-glucopyranose 6-kinase;ATP:D-glucose 6-phosphotransferase;hexokinase (EC 2.7.1.1, 2.7.1.2), encoded by WP_003534467.1 or WP_003537308.1 or WP_003537937.1 or I6I62_RS06360. Rhea 17825; KEGG R01786, R00299.
- D-glucose-6-phosphate <=> beta-D-fructofuranose 6-phosphate in the system. phosphohexose isomerase;phosphoglucose isomerase;glucose-6-phosphate isomerase;Glucose-6-phosphate isomerase;glucose 6-phosphate isomerase (EC 5.3.1.9), encoded by I6I62_RS06570. Rhea 11819; KEGG R00771.
- ATP + beta-D-fructofuranose 6-phosphate => ADP + beta-D-fructose 1,6-bisphosphate + H+ in the system. 6-phosphofructokinase;6-phosphofructose kinase (EC 2.7.1.11), encoded by WP_003534661.1 or WP_003535722.1 or I6I62_RS06235 or I6I62_RS14550 or pfkA or I6I62_RS07645. Rhea 16110; KEGG R00756.
- beta-D-fructose 1,6-bisphosphate <=> glycerone phosphate + D-glyceraldehyde 3-phosphate in the system. fructose-bisphosphate aldolase;fructose-1,6-bisphosphate aldolase;D-fructose-1,6-bisphosphate D-glyceraldehyde-3-phosphate-lyase (glycerone-phosphate-forming);fructose bisphosphate aldolase;D-fructose 1,6-bisphosphate aldolase (EC 4.1.2.13), encoded by fba. Rhea 14732; KEGG R01068.

Genes: WP_003534467.1, WP_003537308.1, WP_003537937.1, I6I62_RS06360, fba, WP_003534661.1, WP_003535722.1, I6I62_RS06235, I6I62_RS14550, pfkA, I6I62_RS07645, I6I62_RS06570